propanoate fermentation to 2-methylbutanoate in an organism or community that the file does not name
Subsystem of L_lactis_3A (DriesClose/Validation-PaRMMoSaHN), a genome-scale metabolic model of an organism or community that the file does not name. It holds 19 reactions and 2 genes.

- CoA + 3-Oxoadipyl-CoA => Acetyl-CoA + Succinyl-CoA in the cytosol. Succinyl-CoA:acetyl-CoA C-acyltransferase (EC 2.3.1.9, 2.3.1.16), encoded by EABAIN_08110 or EABAIN_09725.
- Acetyl-CoA + Propionyl-CoA <=> CoA + 2-Methylacetoacetyl-CoA in the cytosol. acetyl-CoA:propanoyl-CoA 2-C-acetyltransferase (EC 2.3.1.9, 2.3.1.16), encoded by EABAIN_08110 or EABAIN_09725.
- Acetyl-CoA + Butyryl-CoA <=> CoA + 3-Oxohexanoyl-CoA in the cytosol. butanoyl-CoA:acetyl-CoA C-butanoyltransferase (EC 2.3.1.9, 2.3.1.16), encoded by EABAIN_08110 or EABAIN_09725.
- Acetyl-CoA + Octanoyl-CoA <=> CoA + 3-Oxodecanoyl-CoA in the cytosol. Octanoyl-CoA:acetyl-CoA C-acyltransferase (EC 2.3.1.9, 2.3.1.16), encoded by EABAIN_08110 or EABAIN_09725.
- Acetyl-CoA + Myristoyl-CoA <=> CoA + 3-Oxopalmitoyl-CoA in the cytosol. myristoyl-CoA:acetylCoA C-myristoyltransferase (EC 2.3.1.9, 2.3.1.16), encoded by EABAIN_08110 or EABAIN_09725.
- Acetyl-CoA + Decanoyl-CoA <=> CoA + 3-Oxododecanoyl-CoA in the cytosol. Decanoyl-CoA:acetyl-CoA C-acyltransferase (EC 2.3.1.9, 2.3.1.16), encoded by EABAIN_08110 or EABAIN_09725.
- Acetyl-CoA + Hexanoyl-CoA <=> CoA + 3-Oxooctanoyl-CoA in the cytosol. Hexanoyl-CoA:acetyl-CoA C-acyltransferase (EC 2.3.1.9, 2.3.1.16), encoded by EABAIN_08110 or EABAIN_09725.
- CoA + Benzoyl acetyl-CoA <=> H+ + Acetyl-CoA + Benzoyl-CoA in the cytosol. rxn03796 (EC 2.3.1.9, 2.3.1.16), encoded by EABAIN_08110 or EABAIN_09725.
- Acetyl-CoA + Acyl-CoA <=> CoA + 3-Oxoacyl-CoA in the cytosol. Acyl-CoA:acetyl-CoA C-acyltransferase (EC 2.3.1.9, 2.3.1.16), encoded by EABAIN_08110 or EABAIN_09725.
- Acetyl-CoA + Lauroyl-CoA <=> CoA + 3-Oxotetradecanoyl-CoA in the cytosol. Lauroyl-CoA:acetyl-CoA C-acyltransferase (EC 2.3.1.9, 2.3.1.16), encoded by EABAIN_08110 or EABAIN_09725.
- Acetyl-CoA + OPC6-CoA <=> CoA + 3-Oxo-OPC8-CoA in the cytosol. rxn07681 (EC 2.3.1.9, 2.3.1.16), encoded by EABAIN_08110 or EABAIN_09725.
- Acetyl-CoA + OPC4-CoA <=> CoA + 3-Oxo-OPC6-CoA in the cytosol. rxn07685 (EC 2.3.1.9, 2.3.1.16), encoded by EABAIN_08110 or EABAIN_09725.
- Acetyl-CoA + (+)-7-Isojasmonic acid CoA <=> CoA + 3-Oxo-OPC4-CoA in the cytosol. rxn07689 (EC 2.3.1.9, 2.3.1.16), encoded by EABAIN_08110 or EABAIN_09725.
- Acetyl-CoA + (4Z,7Z,10Z,13Z,16Z,19Z)-Docosahexaenoyl-CoA <=> CoA + (6Z,9Z,12Z,15Z,18Z,21Z)-3-Oxotetracosahexa-6,9,12,15,18,21-enoyl-CoA in the cytosol. rxn07727 (EC 2.3.1.9, 2.3.1.16), encoded by EABAIN_08110 or EABAIN_09725.
- Acetyl-CoA + (4Z,7Z,10Z,13Z,16Z)-Docosapentaenoyl-CoA <=> CoA + (6Z,9Z,12Z,15Z,18Z)-3-Oxotetracosapenta-6,9,12,15,18-enoyl-CoA in the cytosol. rxn07743 (EC 2.3.1.9, 2.3.1.16), encoded by EABAIN_08110 or EABAIN_09725.
- CoA + 7-Methyl-3-oxo-6-octenoyl-CoA <=> Acetyl-CoA + 5-Methylhex-4-enoyl-CoA in the cytosol. 7-methyl-3-oxo-6-octenoyl-CoA:acetyl-CoA C-acyltransferase (EC 2.3.1.9, 2.3.1.16), encoded by EABAIN_08110 or EABAIN_09725.
- CoA + 5-Methyl-3-oxo-4-hexenoyl-CoA <=> H+ + Acetyl-CoA + Dimethylacryloyl-CoA in the cytosol. 3-methylcrotonyl-CoA:acetyl-CoA C-acyltransferase (EC 2.3.1.9, 2.3.1.16), encoded by EABAIN_08110 or EABAIN_09725.
- CoA + 3alpha,7alpha-Dihydroxy-5beta-24-oxocholestanoyl-CoA => Propionyl-CoA + Chenodeoxyglycocholoyl-CoA in the cytosol. acetyl-CoA C-acyltransferase, putative / 3-ketoacyl-CoA thiolase, putative (EC 2.3.1.9, 2.3.1.16), encoded by EABAIN_08110 or EABAIN_09725.
- CoA + 3-Oxostearoyl-CoA => H+ + Acetyl-CoA + Palmitoyl-CoA in the cytosol. 3-ketoacyl-CoA thiolase (EC 2.3.1.9, 2.3.1.16), encoded by EABAIN_08110 or EABAIN_09725.

Genes: EABAIN_08110, EABAIN_09725